Pentose phosphate pathway in Escherichia coli P0302293 3
Subsystem of AGORA2 Escherichia coli P0302293 3, a genome-scale metabolic model of Escherichia coli P0302293 3, version 2.01. It holds 27 reactions and 22 genes.

1. 5-dehydro-D-gluconate reductase (5DGLCNR), EC 1.1.1.69
   5-Dehydro-D-gluconate + H+ + NADPH <=> D-gluconate + NADP+  (cytosol)
   MetaNetX MNXR7181

2. gluconokinase (GNK), EC 2.7.1.12
   ATP + D-gluconate => 6-Phospho-D-gluconate + ADP + H+  (cytosol)
   Genes: ECP03022933_RS18655
   Rhea 19436; KEGG R01737; MetaNetX MNXR100390

3. 6-phosphogluconate dehydratase (EDD), EC 4.2.1.12
   6-Phospho-D-gluconate => 2-Dehydro-3-deoxy-D-gluconate 6-phosphate + H2O  (cytosol)
   Genes: 1116074.3.1907_2.peg
   MetaNetX MNXR1874

4. 2-dehydro-3-deoxy-phosphogluconate aldolase (EDA), EC 4.1.2.14
   2-Dehydro-3-deoxy-D-gluconate 6-phosphate => Glyceraldehyde 3-phosphate + Pyruvate  (cytosol)

5. 2-Deoxy-D-ribose-5-phosphate acetaldehyde-lyase (DRPAr), EC 4.1.2.4
   2-deoxy-D-ribose 5-phosphate(2-) <=> Acetaldehyde + Glyceraldehyde 3-phosphate  (cytosol)
   Genes: ECP03022933_RS24395
   MetaNetX MNXR50871

6. Transaldolase (TALA), EC 2.2.1.2
   Glyceraldehyde 3-phosphate + Sedoheptulose 7-phosphate <=> D-Erythrose 4-phosphate + D-Fructose 6-phosphate  (cytosol)
   Genes: 1116074.3.2614_41.peg or 1116074.3.3_41.peg
   KEGG R01827; MetaNetX MNXR104715

7. Sedoheptulose 1,7-bisphosphate D-glyceraldehyde-3-phosphate-lyase (FBA3), EC 4.1.2.13
   Sedoheptulose 1,7-bisphosphate <=> Dihydroxyacetone phosphate + D-Erythrose 4-phosphate  (cytosol)
   Genes: ECP03022933_RS16090 or ECP03022933_RS11190
   MetaNetX MNXR2186

8. Transketolase (TKT2), EC 2.2.1.1
   D-Erythrose 4-phosphate + D-xylulose 5-phosphate(2-) <=> D-Fructose 6-phosphate + Glyceraldehyde 3-phosphate  (cytosol)
   Genes: 1116074.3.2615_42.peg or 1116074.3.3169_42.peg
   KEGG R01830; MetaNetX MNXR104869

9. Transketolase (TKT1), EC 2.2.1.1
   alpha-D-Ribose 5-phosphate + D-xylulose 5-phosphate(2-) <=> Glyceraldehyde 3-phosphate + Sedoheptulose 7-phosphate  (cytosol)
   Genes: 1116074.3.2615_42.peg or 1116074.3.3169_42.peg
   MetaNetX MNXR104868

10. ATPSedoheptulose 7-phosphate 1-phosphotransferase (PFK_3), EC 2.7.1.11
   ATP + Sedoheptulose 7-phosphate => ADP + H+ + Sedoheptulose 1,7-bisphosphate  (cytosol)
   Genes: ECP03022933_RS21425
   MetaNetX MNXR4174

11. Phosphogluconate Dehydrogenase (GND), EC 1.1.1.351, 1.1.1.44
   6-Phospho-D-gluconate + NADP+ => CO2 + NADPH + D-ribulose 5-phosphate(2-)  (cytosol)
   Genes: 1116074.3.2123_18.peg
   Rhea 10119; KEGG R01528; MetaNetX MNXR100389

12. Ribulose 5-Phosphate 3-Epimerase (RPE), EC 5.1.3.1
   D-ribulose 5-phosphate(2-) <=> D-xylulose 5-phosphate(2-)  (cytosol)
   Genes: ECP03022933_RS18380
   KEGG R01529; MetaNetX MNXR104083

13. Ribose-5-Phosphate Isomerase (RPI), EC 5.3.1.6
   alpha-D-Ribose 5-phosphate <=> D-ribulose 5-phosphate(2-)  (cytosol)
   Genes: 1116074.3.4382_40.peg
   MetaNetX MNXR104084

14. Deoxyribokinase (DRBK), EC 2.7.1.15
   ATP + 2-deoxy-D-ribose => 2-deoxy-D-ribose 5-phosphate(2-) + ADP + H+  (cytosol)
   Genes: ECP03022933_RS20560 or ECP03022933_RS16855
   Rhea 30874; KEGG R02750; MetaNetX MNXR97781

15. 2-Deoxy-D-Ribose 1-Phosphate 1, 5-Phosphomutase Ec:5.4.2.7 (r0570)
   2-Deoxy-D-ribose 1-phosphate <=> 2-deoxy-D-ribose 5-phosphate(2-)  (cytosol)
   Genes: ECP03022933_RS24405
   MetaNetX MNXR4396

16. glucose 6-phosphate dehydrogenase (G6PDH2)
   D-Glucose 6-phosphate + NADP+ => 6-phospho-D-glucono-1,5-lactone + H+ + NADPH  (cytosol)
   Genes: ECP03022933_RS09755

17. 6-Phosphogluconolactonase (PGL), EC 3.1.1.31
   6-phospho-D-glucono-1,5-lactone + H2O => 6-Phospho-D-gluconate + H+  (cytosol)
   Genes: 1116074.3.2494_32.peg
   Rhea 12559; KEGG R02035; MetaNetX MNXR102539

18. Glucose dehydrogenase (ubiquinone-8 as acceptor), periplasmatic (GLCDepp)
   D-glucose [periplasm] + H2O [periplasm] + Ubiquinone-8 [cytosol] => D-gluconate [periplasm] + H+ [periplasm] + Ubiquinol-8 [cytosol]

19. beta-D-Glucose:quinone 1-oxoreductase (menaquinone) (GNOXmq)
   beta D-glucose + Menaquinone 8 <=> Gluconolactone + Menaquinol 8  (cytosol)
   Genes: 1116074.3.120_17.peg

20. beta-D-Glucose:quinone 1-oxoreductase (ubiquinone), irreversible (GNOXuqi)
   beta D-glucose + Ubiquinone-8 => Gluconolactone + Ubiquinol-8  (cytosol)
   Genes: 1116074.3.120_17.peg

21. L-idonate 5-dehydrogenase (IDOND), EC 1.1.1.264
   5-Dehydro-D-gluconate + H+ + NADH <=> L-Idonate + NAD+  (cytosol)
   MetaNetX MNXR21918

22. Phosphopentomutase (PPM), EC 5.4.2.-, 5.4.2.2, 5.4.2.7
   alpha-D-Ribose 1-phosphate <=> alpha-D-Ribose 5-phosphate  (cytosol)
   Genes: ECP03022933_RS24405
   MetaNetX MNXR103115

23. Phosphoribosylpyrophosphate Synthetase (PRPPS), EC 2.7.6.1
   ATP + alpha-D-Ribose 5-phosphate <=> AMP + H+ + 5-Phospho-alpha-D-ribose 1-diphosphate  (cytosol)
   Genes: ECP03022933_RS06630
   MetaNetX MNXR103215

24. Ribokinase (RBK), EC 2.7.1.15
   ATP + D-ribose => ADP + H+ + alpha-D-Ribose 5-phosphate  (cytosol)
   Genes: ECP03022933_RS16855 or ECP03022933_RS20560
   MetaNetX MNXR103431

25. D-Ribulokinase (RBK_D), EC 2.7.1.47
   ATP + D-ribulose => ADP + H+ + D-ribulose 5-phosphate(2-)  (cytosol)
   Genes: ECP03022933_RS00290

26. L-ribulokinase (L-ribulose) (RBK_L1), EC 2.7.1.16
   ATP + L-Ribulose => ADP + H+ + L-Ribulose 5-phosphate  (cytosol)
   Genes: ECP03022933_RS00290
   MetaNetX MNXR5448

27. Xylulokinase (XYLK), EC 2.7.1.17
   ATP + D-xylulose => ADP + H+ + D-xylulose 5-phosphate(2-)  (cytosol)
   Genes: ECP03022933_RS19495
   KEGG R01639; MetaNetX MNXR105255